One subsystem of 228574.0 (lanl/friendlyNets), a genome-scale metabolic model of Paenibacillus lactis: 132 reactions and 300 genes.
The model file names no subsystems; reactions are grouped by the subsystem or pathway that their identifiers have in BiGG, VMH, KEGG or MetaCyc, so a group may be only a fragment of its pathway.

1. nitrite transport in via proton symport, reversible
   H+ [extracellular space] + Nitrite [extracellular space] ⇌ Nitrite [cytosol] + H+ [cytosol]
   Genes: SJW72_RS16170

2. Nitrate reductase (Menaquinol-8) (periplasm)
   2 H+ [cytosol] + Nitrate [cytosol] + Menaquinol 8 [cytosol] ⇌ H2O [cytosol] + 2 H+ [extracellular space] + Nitrite [cytosol] + Menaquinone 8 [cytosol]
   Genes: (narJ and narH and narI and SJW72_RS16205) or nirB or nirB

3. Nitrate reductase cytochrome-c type (2 protons translocated)
   Cytochrome-C-red [cytosol] + 3 H+ [extracellular space] + Nitrate [cytosol] ⇌ Cytochrome-C-ox [cytosol] + H2O [cytosol] + Nitrite [cytosol]
   Genes: SJW72_RS16205 or narH or narI or narJ or nirD or nirD or nirB or nirB

4. hydrogenase (ubiquinone-8: 2 protons) (periplasm), EC 1.18.99.1
   H2 [cytosol] + Ubiquinone-8 [cytosol] + 2 H+ [cytosol] → Ubiquinol-8 [cytosol] + 2 H+ [extracellular space]
   Genes: SJW72_RS01215 or SJW72_RS30645

5. L-methionine R-oxide transport via ABC system
   L-methionine R-oxide [extracellular space] + H2O [cytosol] + ATP [cytosol] → L-methionine R-oxide [cytosol] + ADP [cytosol] + Phosphate [cytosol] + H+ [cytosol]
   Genes: (SJW72_RS21970 or SJW72_RS01840) and (SJW72_RS01845 or SJW72_RS21965)

6. Lead (Pb+2) ABC transporter
   Pb [cytosol] + H2O [cytosol] + ATP [cytosol] → Pb [extracellular space] + ADP [cytosol] + Phosphate [cytosol] + H+ [cytosol]
   Genes: SJW72_RS30335 or SJW72_RS04690 or SJW72_RS01145 or SJW72_RS15715 or SJW72_RS28395

7. D-xylose transport via ABC system
   Xylose [extracellular space] + H2O [cytosol] + ATP [cytosol] → Xylose [cytosol] + ADP [cytosol] + Phosphate [cytosol] + H+ [cytosol]
   Genes: SJW72_RS21400 or WP_028406391.1 or SJW72_RS21395

8. arsenobetaine transport in via proton symport
   ARSENOBETAINE [extracellular space] + H+ [extracellular space] ⇌ ARSENOBETAINE [cytosol] + H+ [cytosol]
   Genes: WP_040738324.1

9. oligopeptide-transporting ATPase, EC 3.6.3.23, 3.A.1.5.-
   L-alanylglycine [extracellular space] + H2O [cytosol] + ATP [cytosol] → L-alanylglycine [cytosol] + ADP [cytosol] + Phosphate [cytosol] + H+ [cytosol]
   Genes: WP_007128495.1 or SJW72_RS00690

10. Dipeptide transport via ABC system (ala-thr), EC 3.A.1.5.-
   ala-L-Thr-L [extracellular space] + H2O [cytosol] + ATP [cytosol] → ala-L-Thr-L [cytosol] + ADP [cytosol] + Phosphate [cytosol] + H+ [cytosol]
   Genes: WP_007128495.1 or SJW72_RS00690

11. phosphate ABC transporter permease protein
   PPi [cytosol] + H+ [cytosol] → PPi [extracellular space] + H+ [extracellular space]
   Genes: SJW72_RS24510

12. Dipeptide transport via ABC system (ala-glu), EC 3.A.1.5.-
   ala-L-glu-L [extracellular space] + H2O [cytosol] + ATP [cytosol] → ala-L-glu-L [cytosol] + ADP [cytosol] + Phosphate [cytosol] + H+ [cytosol]
   Genes: WP_007128495.1 or SJW72_RS00690

13. salicin transport via PEP:Pyr PTS
   Phosphoenolpyruvate [cytosol] + Salicin [extracellular space] ⇌ Salicin-6P [cytosol] + Pyruvate [cytosol]
   Genes: (ptsP or ptsP) and SJW72_RS20605 and (SJW72_RS10125 or SJW72_RS10135 or SJW72_RS10130 or SJW72_RS10010)

14. D-glucosamine transport via PEP:Pyr PTS
   GLUM [extracellular space] + Phosphoenolpyruvate [cytosol] ⇌ D-Glucosamine phosphate [cytosol] + Pyruvate [cytosol]
   Genes: (ptsP or ptsP) and SJW72_RS20605

15. D-fructose transport via PEP:Pyr PTS
   D-Fructose [extracellular space] + Phosphoenolpyruvate [cytosol] ⇌ D-fructose-1-phosphate [cytosol] + Pyruvate [cytosol]
   Genes: ((ptsP or ptsP) and SJW72_RS20605) or WP_210094396.1 or WP_007130304.1 or WP_210094396.1 or WP_210094396.1

16. mannitol transport via PEP:Pyr PTS
   D-Mannitol [extracellular space] + Phosphoenolpyruvate [cytosol] ⇌ D-mannitol-1-phosphate [cytosol] + Pyruvate [cytosol]
   Genes: SJW72_RS29915 or WP_007130304.1 or SJW72_RS29915 or SJW72_RS29925 or ((ptsP or ptsP) and SJW72_RS20605) or SJW72_RS29915

17. maltose transport via PEP:Pyr PTS
   Maltose [extracellular space] + Phosphoenolpyruvate [cytosol] ⇌ maltose-6-phosphate [cytosol] + Pyruvate [cytosol]
   Genes: (ptsP or ptsP) and SJW72_RS20605

18. sucrose transport via PEP:Pyr PTS
   Sucrose [extracellular space] + Phosphoenolpyruvate [cytosol] ⇌ 6-Phosphosucrose [cytosol] + Pyruvate [cytosol]
   Genes: SJW72_RS26440 or SJW72_RS26440 or ((ptsP or ptsP) and SJW72_RS20605)

19. Galactitol transport via PEP:Pyr PTS
   Dulcose [extracellular space] + Phosphoenolpyruvate [cytosol] ⇌ Galactitol 1-phosphate [cytosol] + Pyruvate [cytosol]
   Genes: (ptsP or ptsP) and SJW72_RS20605

20. N-Acetyl-D-glucosamine transport via PEP:Pyr PTS
   N-Acetyl-D-glucosamine [extracellular space] + Phosphoenolpyruvate [cytosol] ⇌ Pyruvate [cytosol] + N-Acetyl-D-glucosamine 6-phosphate [cytosol]
   Genes: (ptsP or ptsP) and SJW72_RS20605

21. arbutin transport via PEP:Pyr PTS
   Ursin [extracellular space] + Phosphoenolpyruvate [cytosol] ⇌ Arbutin-6P [cytosol] + Pyruvate [cytosol]
   Genes: (ptsP or ptsP) and SJW72_RS20605 and (SJW72_RS10125 or SJW72_RS10135 or SJW72_RS10130 or SJW72_RS10010)

22. Lactose transport via PEP:Pyr PTS
   Phosphoenolpyruvate [cytosol] + LACT [extracellular space] ⇌ Lactose-6-phosphate [cytosol] + Pyruvate [cytosol]
   Genes: SJW72_RS16065

23. D-sorbitol transport via PEP:Pyr PTS (periplasm)
   Sorbitol [extracellular space] + Phosphoenolpyruvate [cytosol] ⇌ Sorbitol 6-phosphate [cytosol] + Pyruvate [cytosol]
   Genes: (ptsP or ptsP) and SJW72_RS20605

24. D-mannose transport via PEP:Pyr PTS
   D-Mannose [extracellular space] + Phosphoenolpyruvate [cytosol] ⇌ D-mannose-6-phosphate [cytosol] + Pyruvate [cytosol]
   Genes: SJW72_RS23490 or SJW72_RS23490 or SJW72_RS23490 or ((ptsP or ptsP) and SJW72_RS20605)

25. D-glucose transport via PEP:Pyr PTS
   D-Glucose [extracellular space] + Phosphoenolpyruvate [cytosol] ⇌ Pyruvate [cytosol] + D-glucose-6-phosphate [cytosol]
   Genes: SJW72_RS19215 or ptsG or ptsG or ((ptsP or ptsP) and SJW72_RS20605) or ptsG

26. trehalose transport via PEP:Pyr PTS
   TRHL [extracellular space] + Phosphoenolpyruvate [cytosol] ⇌ Trehalose 6-phosphate [cytosol] + Pyruvate [cytosol]
   Genes: (ptsP or ptsP) and SJW72_RS20605

27. cellobiose transport via PEP:Pyr PTS
   CELB [extracellular space] + Phosphoenolpyruvate [cytosol] ⇌ Pyruvate [cytosol] + cellobiose 6-phoshate [cytosol]
   Genes: SJW72_RS16065

28. Cadmium-translocating P-type ATPase, EC 3.6.3.3, 3.6.3.46, 3.A.3.-.-
   Cd2+ [cytosol] + H2O [cytosol] + ATP [cytosol] → Cd2+ [extracellular space] + ADP [cytosol] + Phosphate [cytosol] + H+ [cytosol]
   Genes: SJW72_RS30335 or SJW72_RS04690 or SJW72_RS01145 or SJW72_RS15715 or SJW72_RS28395

29. cadminum transport out via antiport
   H+ [extracellular space] + K+ [extracellular space] + Cd2+ [cytosol] ⇌ H+ [cytosol] + K+ [cytosol] + Cd2+ [extracellular space]
   Genes: WP_007131029.1

30. ATP phosphohydrolase (disaccharide-importing), EC 3.6.3.18
   LACT [extracellular space] + H2O [cytosol] + ATP [cytosol] → ADP [cytosol] + Phosphate [cytosol] + H+ [cytosol] + LACT [cytosol]
   Genes: SJW72_RS21720 and SJW72_RS07055 and SJW72_RS26880

31. Cob(1)alamin transport via ABC system (periplasm), EC 3.6.3.33
   Cbl [extracellular space] + H2O [cytosol] + ATP [cytosol] → Cbl [cytosol] + ADP [cytosol] + Phosphate [cytosol] + H+ [cytosol]
   Genes: WP_007127868.1 or SJW72_RS03080 or WP_100085244.1 or SJW72_RS03075

32. ATP phosphohydrolase (glycerol-3-phosphate-importing), EC 3.6.3.20, 7.6.2.j
   Glycerol-3-phosphate [extracellular space] + H2O [cytosol] + ATP [cytosol] → ADP [cytosol] + Phosphate [cytosol] + H+ [cytosol] + Glycerol-3-phosphate [cytosol]
   Genes: SJW72_RS04560 or SJW72_RS16615 or SJW72_RS26735 or SJW72_RS04555 or WP_167324087.1

33. calcium transport in/out via proton antiporter, EC 2.A.19.-.-
   Ca2+ [cytosol] + H+ [extracellular space] ⇌ Ca2+ [extracellular space] + H+ [cytosol]
   Genes: WP_007129629.1

34. menauinol oxidase (7:2 protons)
   mql7 [cytosol] + 0.5 O2 [cytosol] + 4 H+ [cytosol] → Menaquinone 7 [cytosol] + H2O [cytosol] + 4 H+ [extracellular space]
   Genes: qoxD

35. cytochrome-c reductase (menaquinol 7: 3 protons), EC 1.10.2.2
   H+ [cytosol] + 2 Cytochrome c3+ [cytosol] + mql7 [cytosol] ⇌ 3 H+ [extracellular space] + 2 Cytochrome c2+ [cytosol] + Menaquinone 7 [cytosol]
   Genes: qcrB and SJW72_RS17745 and SJW72_RS17735

36. cytochrome-c oxidase (H+/e- = 2), EC 1.9.3.1
   0.5 O2 [cytosol] + 6 H+ [cytosol] + 2 Cytochrome c2+ [cytosol] → H2O [cytosol] + 4 H+ [extracellular space] + 2 Cytochrome c3+ [cytosol]
   Genes: ctaD and SJW72_RS25700 and coxB and SJW72_RS25705

37. Branched chain amino acid:H+ symporter (Leucine)
   L-Leucine [extracellular space] + H+ [extracellular space] ⇌ L-Leucine [cytosol] + H+ [cytosol]
   Genes: SJW72_RS16530

38. chromate transport out via proton antiport, EC 2.A.51.-.-
   chromate [cytosol] + H+ [extracellular space] ⇌ chromate [extracellular space] + H+ [cytosol]
   Genes: chrB or chrA

39. oligopeptide-transporting ATPase, EC 3.6.3.23, 3.A.1.5.-
   Cys-Gly [extracellular space] + H2O [cytosol] + ATP [cytosol] → Cys-Gly [cytosol] + ADP [cytosol] + Phosphate [cytosol] + H+ [cytosol]
   Genes: SJW72_RS22865 or WP_007130692.1 or SJW72_RS21880 or WP_223260613.1 or WP_028404120.1 or WP_007128495.1 or SJW72_RS21885 or SJW72_RS00690

40. Ammonia transport via diffusion
   NH3 [extracellular space] ⇌ NH3 [cytosol]
   Genes: SJW72_RS05520

41. arginine/ornithine antiporter (periplasm)
   L-Arginine [extracellular space] + Ornithine [cytosol] ⇌ Ornithine [extracellular space] + L-Arginine [cytosol]
   Genes: WP_210095407.1

42. nickel transport via ABC system, EC 3.6.3.24, 7.2.2.i
   Ni2+ [extracellular space] + H2O [cytosol] + ATP [cytosol] → Ni2+ [cytosol] + ADP [cytosol] + Phosphate [cytosol] + H+ [cytosol]
   Genes: SJW72_RS21890 or SJW72_RS10575

43. NMN permease (periplasm)
   Nicotinamide ribonucleotide [extracellular space] ⇌ Nicotinamide ribonucleotide [cytosol]
   Genes: WP_245255834.1

44. oligopeptide-transporting ATPase, EC 3.6.3.23, 3.A.1.5.-
   Gly-Met [extracellular space] + H2O [cytosol] + ATP [cytosol] → Gly-Met [cytosol] + ADP [cytosol] + Phosphate [cytosol] + H+ [cytosol]
   Genes: WP_007128495.1 or SJW72_RS00690

45. phosphate-transporting ATPase, EC 3.6.3.27, 3.A.1.7.-, 7.3.2.1
   Phosphate [extracellular space] + H2O [cytosol] + ATP [cytosol] → ADP [cytosol] + 2 Phosphate [cytosol] + H+ [cytosol]
   Genes: pstB or SJW72_RS17050 or SJW72_RS16890 or WP_007127967.1 or SJW72_RS25675 or SJW72_RS26010 or SJW72_RS21755 or SJW72_RS25310 or SJW72_RS11245 or pstA or pstC or SJW72_RS04135

46. nonpolar-amino-acid-transporting ATPase, EC 3.6.3.22
   L-Methionine [extracellular space] + H2O [cytosol] + ATP [cytosol] → ADP [cytosol] + Phosphate [cytosol] + L-Methionine [cytosol] + H+ [cytosol]
   Genes: ((SJW72_RS21970 or SJW72_RS01840) and (SJW72_RS01845 or SJW72_RS21965)) or SJW72_RS21975 or SJW72_RS01835 or WP_007132994.1

47. cytochrome oxidase bo3 (ubiquinol-8: 2.5 protons)
   0.5 O2 [cytosol] + 2.5 H+ [cytosol] + Ubiquinol-8 [cytosol] → H2O [cytosol] + 2.5 H+ [extracellular space] + Ubiquinone-8 [cytosol]
   Genes: ((SJW72_RS01220 or cydB) and (SJW72_RS01215 or SJW72_RS30645)) or SJW72_RS01970

48. oligopeptide-transporting ATPase, EC 3.6.3.23, 3.A.1.5.-
   ala-L-asp-L [extracellular space] + H2O [cytosol] + ATP [cytosol] → ala-L-asp-L [cytosol] + ADP [cytosol] + Phosphate [cytosol] + H+ [cytosol]
   Genes: WP_007128495.1 or SJW72_RS00690

49. Transport of deoxycytidine, extracellular
   Deoxycytidine [extracellular space] + H+ [extracellular space] ⇌ H+ [cytosol] + Deoxycytidine [cytosol]
   Genes: SJW72_RS00845

50. Branched chain amino acid:H+ symporter (Isoleucine)
   L-Isoleucine [extracellular space] + H+ [extracellular space] ⇌ H+ [cytosol] + L-Isoleucine [cytosol]
   Genes: SJW72_RS16530

51. 2-dehydro-3-deoxy-D-gluconate transport via proton symport, reversible
   2-keto-3-deoxygluconate [extracellular space] + H+ [extracellular space] ⇌ H+ [cytosol] + 2-keto-3-deoxygluconate [cytosol]
   Genes: SJW72_RS27735

52. Gly-Phe ABC transporters, EC 3.A.1.5.-
   Gly-Phe [extracellular space] + H2O [cytosol] + ATP [cytosol] → ADP [cytosol] + Phosphate [cytosol] + H+ [cytosol] + Gly-Phe [cytosol]
   Genes: WP_007128495.1 or SJW72_RS00690

53. spermidine transport via ABC system, EC 3.6.3.31
   Spermidine [extracellular space] + H2O [cytosol] + ATP [cytosol] → Spermidine [cytosol] + ADP [cytosol] + Phosphate [cytosol] + H+ [cytosol]
   Genes: SJW72_RS27870 or SJW72_RS29525 or SJW72_RS27880 or SJW72_RS27865 or SJW72_RS27875

54. ferrichrome transport via ABC system
   Ferrichrome [extracellular space] + H2O [cytosol] + ATP [cytosol] → Ferrichrome [cytosol] + ADP [cytosol] + Phosphate [cytosol] + H+ [cytosol]
   Genes: SJW72_RS30055

55. D-methionine transport via ABC system, EC 7.4.2.j
   D-Methionine [extracellular space] + H2O [cytosol] + ATP [cytosol] → D-Methionine [cytosol] + ADP [cytosol] + Phosphate [cytosol] + H+ [cytosol]
   Genes: (SJW72_RS21970 or SJW72_RS01840) and (SJW72_RS01845 or SJW72_RS21965)

56. Butyro-betaine ABC transport
   Butyro-betaine [extracellular space] + H2O [cytosol] + ATP [cytosol] → Butyro-betaine [cytosol] + ADP [cytosol] + Phosphate [cytosol] + H+ [cytosol]
   Genes: WP_007132372.1 and SJW72_RS02635 and SJW72_RS02645

57. Gly-Cys ABC transporters, EC 3.A.1.5.-
   Gly-Cys [extracellular space] + H2O [cytosol] + ATP [cytosol] → ADP [cytosol] + Phosphate [cytosol] + H+ [cytosol] + Gly-Cys [cytosol]
   Genes: WP_007128495.1 or SJW72_RS00690 or WP_007128492.1 or SJW72_RS29060 or SJW72_RS19750 or WP_210094255.1 or SJW72_RS10585 or SJW72_RS19745 or SJW72_RS22855 or SJW72_RS29065 or WP_007130695.1

58. putrescine transport via ABC system, EC 3.6.3.31
   Putrescine [extracellular space] + H2O [cytosol] + ATP [cytosol] → Putrescine [cytosol] + ADP [cytosol] + Phosphate [cytosol] + H+ [cytosol]
   Genes: SJW72_RS27870 or SJW72_RS29525 or SJW72_RS27880 or SJW72_RS27865 or SJW72_RS27875

59. Xanthine ion-coupled transport, EC 2.A.40.-.-
   XAN [extracellular space] + H+ [extracellular space] ⇌ XAN [cytosol] + H+ [cytosol]
   Genes: WP_210095354.1 or SJW72_RS25750

60. oligopeptide-transporting ATPase, EC 3.6.3.23, 3.A.1.5.-
   Gly-Gln [extracellular space] + H2O [cytosol] + ATP [cytosol] → ADP [cytosol] + Phosphate [cytosol] + H+ [cytosol] + Gly-Gln [cytosol]
   Genes: WP_007128495.1 or SJW72_RS00690

61. allantoin transport in via proton symport
   Allantoin [extracellular space] + H+ [extracellular space] ⇌ Allantoin [cytosol] + H+ [cytosol]
   Genes: WP_210095643.1 or SJW72_RS20305

62. L-arabinose transport via ABC system
   L-Arabinose [extracellular space] + H2O [cytosol] + ATP [cytosol] → ADP [cytosol] + Phosphate [cytosol] + H+ [cytosol] + L-Arabinose [cytosol]
   Genes: mmsA or chvE or SJW72_RS25365 or SJW72_RS10785 or mmsB

63. ATP phosphohydrolase (disaccharide-importing), EC 3.6.3.18
   Amylotriose [extracellular space] + H2O [cytosol] + ATP [cytosol] → Amylotriose [cytosol] + ADP [cytosol] + Phosphate [cytosol] + H+ [cytosol]
   Genes: SJW72_RS04340

64. ATP phosphohydrolase (vitamin B12-importing), EC 3.6.3.33
   Vitamin B12r [extracellular space] + H2O [cytosol] + ATP [cytosol] → Vitamin B12r [cytosol] + ADP [cytosol] + Phosphate [cytosol] + H+ [cytosol]
   Genes: WP_100085244.1

65. cytosine transport in via proton symport
   Cytosine [extracellular space] + H+ [extracellular space] ⇌ Cytosine [cytosol] + H+ [cytosol]
   Genes: WP_210095643.1 or SJW72_RS20305

66. Na+ Glutamine symporter
   L-Glutamine [extracellular space] + Na+ [extracellular space] ⇌ Na+ [cytosol] + L-Glutamine [cytosol]
   Genes: SJW72_RS25475

67. K(+)-importing ATPase, EC 3.6.3.10, 3.6.3.12, 7.2.2.d
   K+ [extracellular space] + H2O [cytosol] + ATP [cytosol] → K+ [cytosol] + ADP [cytosol] + Phosphate [cytosol] + H+ [cytosol]
   Genes: WP_210094251.1 or WP_210094253.1 or WP_210094252.1

68. Thiamine transporter
   Thiamin [extracellular space] + H+ [extracellular space] ⇌ Thiamin [cytosol] + H+ [cytosol]
   Genes: WP_210095643.1 or SJW72_RS20305

69. iron (II) transport via diffusion (extracellular to periplasm)
   Fe2+ [cytosol] ⇌ Fe2+ [extracellular space]
   Genes: SJW72_RS21385 or SJW72_RS21380

70. Maltose-ABC transport, EC 3.6.3.18, 3.6.3.19, 3.A.1.1.-
   H2O [cytosol] + ATP [cytosol] + Maltose [extracellular space] → ADP [cytosol] + Phosphate [cytosol] + H+ [cytosol] + Maltose [cytosol]
   Genes: SJW72_RS04340 or SJW72_RS24700 or SJW72_RS24710 or SJW72_RS26730 or SJW72_RS04335 or SJW72_RS24705 or SJW72_RS25365 or SJW72_RS10785 or SJW72_RS04740 or SJW72_RS21945 or SJW72_RS11600 or SJW72_RS22925 or SJW72_RS00895 or WP_007128460.1 or SJW72_RS04900 or SJW72_RS11625 or SJW72_RS20450 or SJW72_RS23465 or SJW72_RS26925 or SJW72_RS30520 or SJW72_RS11565 or SJW72_RS04875 or SJW72_RS29715 or WP_210094733.1 or SJW72_RS04220 or WP_007132249.1 or SJW72_RS11735 or SJW72_RS07045 or SJW72_RS27760 or SJW72_RS19405 or SJW72_RS22950 or SJW72_RS26495 or SJW72_RS04430 or SJW72_RS22615 or SJW72_RS30995 or SJW72_RS00090 or SJW72_RS12025 or SJW72_RS28340 or WP_245255845.1 or SJW72_RS07135 or WP_276824928.1 or SJW72_RS11185 or SJW72_RS05135 or SJW72_RS30940 or SJW72_RS24960 or SJW72_RS16680 or SJW72_RS03530 or WP_007128454.1 or SJW72_RS04385 or SJW72_RS06295 or SJW72_RS16765 or SJW72_RS16340 or SJW72_RS27065 or SJW72_RS00070 or WP_034273048.1 or WP_210095466.1 or SJW72_RS23570 or WP_007130596.1 or SJW72_RS04505 or SJW72_RS26875 or SJW72_RS20395 or SJW72_RS09155 or SJW72_RS05005 or SJW72_RS24890 or SJW72_RS29580 or WP_210095778.1 or SJW72_RS18270 or SJW72_RS18825 or SJW72_RS00995 or SJW72_RS06555 or SJW72_RS09160 or SJW72_RS10780 or SJW72_RS22945 or SJW72_RS05010 or WP_210094238.1 or WP_007129519.1 or SJW72_RS27755 or SJW72_RS30525 or SJW72_RS01000 or SJW72_RS29720 or SJW72_RS05140 or SJW72_RS26490 or SJW72_RS21715 or SJW72_RS04905 or SJW72_RS26610 or SJW72_RS04570 or SJW72_RS04745 or SJW72_RS11115 or SJW72_RS23460 or SJW72_RS03535 or SJW72_RS11570 or SJW72_RS00900 or SJW72_RS00095 or SJW72_RS24885 or WP_210094734.1 or SJW72_RS25405 or SJW72_RS22715 or SJW72_RS26725 or SJW72_RS31650 or SJW72_RS07140 or SJW72_RS11605 or WP_007128459.1 or SJW72_RS04435 or SJW72_RS12030 or SJW72_RS18820 or SJW72_RS05730 or WP_007130886.1 or SJW72_RS07255 or WP_007127858.1 or SJW72_RS22580 or SJW72_RS00075 or SJW72_RS18265 or SJW72_RS16335 or SJW72_RS23045 or SJW72_RS07040 or WP_210095207.1 or SJW72_RS11740 or SJW72_RS04390 or SJW72_RS04675 or SJW72_RS30990 or SJW72_RS16760 or SJW72_RS16675 or SJW72_RS26295 or SJW72_RS20445 or SJW72_RS11630 or SJW72_RS23565 or SJW72_RS30945 or SJW72_RS04510 or SJW72_RS04225 or SJW72_RS29575

71. Glycine betaine transport via ABC system, EC 3.A.1.12.-
   BET [extracellular space] + H2O [cytosol] + ATP [cytosol] → BET [cytosol] + ADP [cytosol] + Phosphate [cytosol] + H+ [cytosol]
   Genes: (WP_007132372.1 and SJW72_RS02635 and SJW72_RS02645) or SJW72_RS02645

72. Glycine betaine transport via proton symport, reversible, EC 2.A.1.6.-
   H+ [extracellular space] + BET [extracellular space] ⇌ H+ [cytosol] + BET [cytosol]
   Genes: SJW72_RS16895 or WP_040738324.1

73. Inorganic phosphate transporter, EC 2.A.20.-.-
   Phosphate [cytosol] + H+ [cytosol] → Phosphate [extracellular space] + H+ [extracellular space]
   Genes: SJW72_RS24510

74. Gly-Try ABC transporters, EC 3.A.1.5.-
   Gly-Tyr [extracellular space] + H2O [cytosol] + ATP [cytosol] → ADP [cytosol] + Phosphate [cytosol] + H+ [cytosol] + Gly-Tyr [cytosol]
   Genes: WP_007128495.1 or SJW72_RS00690

75. sulfate-transporting ATPase, EC 3.6.3.25
   Sulfate [extracellular space] + H2O [cytosol] + ATP [cytosol] → ADP [cytosol] + Phosphate [cytosol] + Sulfate [cytosol] + H+ [cytosol]
   Genes: (cysT or cysT) and (cysW or SJW72_RS02985) and SJW72_RS02990 and (SJW72_RS02995 or SJW72_RS26085)

76. sulfate transport in via proton symport, EC 2.A.53.-.-
   Sulfate [extracellular space] + H+ [extracellular space] ⇌ Sulfate [cytosol] + H+ [cytosol]
   Genes: SJW72_RS21650

77. Proton sodium antiport
   H+ [cytosol] + Na+ [extracellular space] ⇌ H+ [extracellular space] + Na+ [cytosol]
   Genes: WP_210095392.1 or WP_210095633.1 or SJW72_RS11000

78. phosphonate-transporting ATPase, EC 3.6.3.28, 7.3.2.2
   Phosphonate [extracellular space] + H2O [cytosol] + ATP [cytosol] → Phosphonate [cytosol] + ADP [cytosol] + Phosphate [cytosol] + H+ [cytosol]
   Genes: WP_007132756.1

79. cobalt (Co+2) transport via diffusion (extracellular to periplasm)
   Co2+ [cytosol] ⇌ Co2+ [extracellular space]
   Genes: WP_007131016.1 or WP_007131671.1 or corA

80. arsenobetaine transport in via ABC system
   H2O [cytosol] + ATP [cytosol] + ARSENOBETAINE [extracellular space] → ADP [cytosol] + Phosphate [cytosol] + H+ [cytosol] + ARSENOBETAINE [cytosol]
   Genes: WP_007132372.1 and SJW72_RS02635 and SJW72_RS02645

81. L-methionine S-oxide transport via ABC system
   L-Methionine S-oxide [extracellular space] + H2O [cytosol] + ATP [cytosol] → ADP [cytosol] + Phosphate [cytosol] + H+ [cytosol] + L-Methionine S-oxide [cytosol]
   Genes: (SJW72_RS21970 or SJW72_RS01840) and (SJW72_RS01845 or SJW72_RS21965)

82. Mercury (Hg+2) ABC transporter (periplasm)
   Hg2+ [cytosol] + H2O [cytosol] + ATP [cytosol] → Hg2+ [extracellular space] + ADP [cytosol] + Phosphate [cytosol] + H+ [cytosol]
   Genes: SJW72_RS30335 or SJW72_RS04690 or SJW72_RS01145 or SJW72_RS15715 or SJW72_RS28395

83. oligopeptide-transporting ATPase, EC 3.6.3.23, 3.A.1.5.-
   Ala-Leu [extracellular space] + H2O [cytosol] + ATP [cytosol] → ADP [cytosol] + Phosphate [cytosol] + H+ [cytosol] + Ala-Leu [cytosol]
   Genes: WP_007128495.1 or SJW72_RS00690

84. oligopeptide-transporting ATPase, EC 3.6.3.23
   gly-asp-L [extracellular space] + H2O [cytosol] + ATP [cytosol] → ADP [cytosol] + Phosphate [cytosol] + H+ [cytosol] + gly-asp-L [cytosol]
   Genes: WP_007128495.1 or SJW72_RS00690

85. nitrate transport in via proton symport
   Nitrate [extracellular space] + H+ [extracellular space] ⇌ H+ [cytosol] + Nitrate [cytosol]
   Genes: SJW72_RS16170

86. Nitrate reductase (Ubiquinol-8) (periplasm), EC 1.7.99.4
   2 H+ [cytosol] + Nitrate [cytosol] + Ubiquinol-8 [cytosol] → H2O [cytosol] + 2 H+ [extracellular space] + Nitrite [cytosol] + Ubiquinone-8 [cytosol]
   Genes: narJ and narH and narI and SJW72_RS16205

87. phosphate transport in/out via three Na+ symporter, EC 2.A.58.-.-
   Phosphate [extracellular space] + 3 Na+ [extracellular space] ⇌ Phosphate [cytosol] + 3 Na+ [cytosol]
   Genes: SJW72_RS20030

88. cytochrome oxidase bd (menaquinol-8: 2 protons) (periplasm)
   0.5 O2 [cytosol] + 2 H+ [cytosol] + Menaquinol 8 [cytosol] → H2O [cytosol] + 2 H+ [extracellular space] + Menaquinone 8 [cytosol]
   Genes: SJW72_RS01215 or SJW72_RS30645 or SJW72_RS01970 or SJW72_RS01220 or cydB

89. monosaccharide-transporting ATPase, EC 3.6.3.17
   D-Ribose [extracellular space] + H2O [cytosol] + ATP [cytosol] → ADP [cytosol] + Phosphate [cytosol] + H+ [cytosol] + D-Ribose [cytosol]
   Genes: SJW72_RS18865 or rbsB or rbsD or rbsC

90. Crotono-betaine ABC transport
   crotonobetaine [extracellular space] + H2O [cytosol] + ATP [cytosol] → crotonobetaine [cytosol] + ADP [cytosol] + Phosphate [cytosol] + H+ [cytosol]
   Genes: WP_007132372.1 and SJW72_RS02635 and SJW72_RS02645

91. Dipeptide transport via ABC system (gly-pro-L), EC 3.A.1.5.-
   gly-pro-L [extracellular space] + H2O [cytosol] + ATP [cytosol] → ADP [cytosol] + Phosphate [cytosol] + H+ [cytosol] + gly-pro-L [cytosol]
   Genes: WP_007128495.1 or SJW72_RS00690

92. thiosulfate transport via ABC system, EC 3.6.3.25, 7.3.2.d
   H2S2O3 [extracellular space] + H2O [cytosol] + ATP [cytosol] → ADP [cytosol] + Phosphate [cytosol] + H+ [cytosol] + H2S2O3 [cytosol]
   Genes: SJW72_RS02995 or SJW72_RS26085 or SJW72_RS02990

93. maltohexaose transport via ABC system (periplasm)
   Maltohexaose [extracellular space] + H2O [cytosol] + ATP [cytosol] → ADP [cytosol] + Phosphate [cytosol] + H+ [cytosol] + Maltohexaose [cytosol]
   Genes: SJW72_RS04340

94. Gly-Leu ABC transporters, EC 3.A.1.5.-
   Gly-Leu [extracellular space] + H2O [cytosol] + ATP [cytosol] → ADP [cytosol] + Phosphate [cytosol] + H+ [cytosol] + Gly-Leu [cytosol]
   Genes: WP_007128495.1 or SJW72_RS00690

95. Vitamin ABC transport
   Vitamin B12 [extracellular space] + H2O [cytosol] + ATP [cytosol] → Vitamin B12 [cytosol] + ADP [cytosol] + Phosphate [cytosol] + H+ [cytosol]
   Genes: WP_100085244.1 or WP_007127868.1 or SJW72_RS03080 or SJW72_RS03075

96. Dipeptide transport via ABC system (gly-glu)
   gly-glu-L [extracellular space] + H2O [cytosol] + ATP [cytosol] → ADP [cytosol] + Phosphate [cytosol] + H+ [cytosol] + gly-glu-L [cytosol]
   Genes: WP_007128495.1 or SJW72_RS00690

97. L-valine transport in via proton symport
   L-Valine [extracellular space] + H+ [extracellular space] ⇌ H+ [cytosol] + L-Valine [cytosol]
   Genes: SJW72_RS16530

98. oligopeptide-transporting ATPase, EC 3.6.3.23, 3.A.1.5.-
   Ala-Gln [extracellular space] + H2O [cytosol] + ATP [cytosol] → ADP [cytosol] + Phosphate [cytosol] + H+ [cytosol] + Ala-Gln [cytosol]
   Genes: WP_007128495.1 or SJW72_RS00690

99. Uracil permease, EC 2.A.40.-.-
   Uracil [extracellular space] + H+ [extracellular space] ⇌ H+ [cytosol] + Uracil [cytosol]
   Genes: uraA or uraA or WP_210095643.1 or SJW72_RS20305

100. ATP phosphohydrolase (polar-amino-acid-importing), EC 3.6.3.21, 7.4.2.1
   H2O [cytosol] + ATP [cytosol] + L-Glutamine [extracellular space] → ADP [cytosol] + Phosphate [cytosol] + L-Glutamine [cytosol] + H+ [cytosol]
   Genes: SJW72_RS27890 or SJW72_RS26540 or SJW72_RS26550 or SJW72_RS27890

101. Dipeptide transport via ABC system (met-ala), EC 3.A.1.5.-
   met-L-ala-L [extracellular space] + H2O [cytosol] + ATP [cytosol] → ADP [cytosol] + Phosphate [cytosol] + H+ [cytosol] + met-L-ala-L [cytosol]
   Genes: WP_007128495.1 or SJW72_RS00690

102. Dipeptide transport via ABC system (gly-asn), EC 3.A.1.5.-
   gly-asn-L [extracellular space] + H2O [cytosol] + ATP [cytosol] → gly-asn-L [cytosol] + ADP [cytosol] + Phosphate [cytosol] + H+ [cytosol]
   Genes: WP_007128495.1 or SJW72_RS00690

103. Potassium uptake, EC 1.A.1.-.-
   K+ [extracellular space] ⇌ K+ [cytosol]
   Genes: WP_232239404.1

104. oligopeptide-transporting ATPase, EC 3.6.3.23, 3.A.1.5.-
   Ala-His [extracellular space] + H2O [cytosol] + ATP [cytosol] → ADP [cytosol] + Phosphate [cytosol] + H+ [cytosol] + Ala-His [cytosol]
   Genes: WP_007128495.1 or SJW72_RS00690

105. thiamine transport via ABC system, EC 7.6.2.p
   H2O [cytosol] + ATP [cytosol] + Thiamin [extracellular space] → ADP [cytosol] + Phosphate [cytosol] + H+ [cytosol] + Thiamin [cytosol]
   Genes: SJW72_RS26260 or SJW72_RS02095 or SJW72_RS02090

106. D-Glucose-ABC transport, EC 7.5.2.-
   H2O [cytosol] + ATP [cytosol] + D-Glucose [extracellular space] → ADP [cytosol] + Phosphate [cytosol] + D-Glucose [cytosol] + H+ [cytosol]
   Genes: SJW72_RS25365 or SJW72_RS10785

107. ATP phosphohydrolase (disaccharide-importing), EC 3.6.3.18
   H2O [cytosol] + ATP [cytosol] + Sucrose [extracellular space] → ADP [cytosol] + Phosphate [cytosol] + H+ [cytosol] + Sucrose [cytosol]
   Genes: SJW72_RS07620 or SJW72_RS07625 or SJW72_RS07630

108. Reduced glutathione via ABC system (periplasm), EC 7.4.2.i
   GSH [extracellular space] + H2O [cytosol] + ATP [cytosol] → ADP [cytosol] + Phosphate [cytosol] + GSH [cytosol] + H+ [cytosol]
   Genes: SJW72_RS10570

109. 2-Aminoethylphosphonate transport via ABC system
   Ciliatine [extracellular space] + H2O [cytosol] + ATP [cytosol] → Ciliatine [cytosol] + ADP [cytosol] + Phosphate [cytosol] + H+ [cytosol]
   Genes: WP_245255851.1

110. Adenosylcobalamin transport via ABC system (periplasm), EC 3.6.3.33
   Calomide [extracellular space] + H2O [cytosol] + ATP [cytosol] → ADP [cytosol] + Phosphate [cytosol] + H+ [cytosol] + Calomide [cytosol]
   Genes: WP_100085244.1 or SJW72_RS03075 or WP_007127868.1 or SJW72_RS03080

111. D-alanyl-D-alanine (DalaDala) transport via ABC system (periplasm), EC 3.6.3.23
   Ala-Ala [extracellular space] + H2O [cytosol] + ATP [cytosol] → ADP [cytosol] + Phosphate [cytosol] + H+ [cytosol] + Ala-Ala [cytosol]
   Genes: SJW72_RS22865 or WP_007130692.1 or SJW72_RS21880 or WP_223260613.1 or WP_028404120.1 or WP_007128495.1 or SJW72_RS21885

112. H2Ot5
   H2O [cytosol] → H2O [extracellular space]

113. ATP phosphohydrolase (ferric-ion-transporting), EC 3.6.3.30, 7.2.2.e
   fe3 [extracellular space] + H2O [cytosol] + ATP [cytosol] → fe3 [cytosol] + ADP [cytosol] + Phosphate [cytosol] + H+ [cytosol]

114. O2 transport via diffusion
   O2 [extracellular space] ⇌ O2 [cytosol]

115. CO2 transporter via diffusion
   CO2 [extracellular space] ⇌ CO2 [cytosol]

116. Transport of 7,8-diaminononanoate, extracellular
   7-8-Diaminononanoate [cytosol] + H+ [cytosol] → H+ [extracellular space] + 7-8-Diaminononanoate [extracellular space]

117. manganese transport in via proton symport, EC 2.A.55.-.-
   Mn2+ [extracellular space] + H+ [extracellular space] → Mn2+ [cytosol] + H+ [cytosol]

118. 1,2 diacylglycerol transport via flipping (periplasm to cytoplasm, n-C18:0)
   1,2-Diacyl-sn-glycerol dioctadecanoyl [extracellular space] → 1,2-Diacyl-sn-glycerol dioctadecanoyl [cytosol]

119. Chloride/proton antiport
   H+ [cytosol] + 2 Cl- [extracellular space] → H+ [extracellular space] + 2 Cl- [cytosol]

120. TRANS-RXNBWI-115525
   H+ [cytosol] + fe3 [extracellular space] → H+ [extracellular space] + fe3 [cytosol]

121. Copper transport via ABC system
   Cu2+ [extracellular space] + H2O [cytosol] + ATP [cytosol] → Cu2+ [cytosol] + ADP [cytosol] + Phosphate [cytosol] + H+ [cytosol]
   Genes: SJW72_RS30335 or SJW72_RS04690 or SJW72_RS01145 or SJW72_RS15715 or SJW72_RS28395

122. Copper-transporting ATPase, EC 3.6.3.-, 3.6.3.4, 3.A.3.-.-
   H2O [cytosol] + ATP [cytosol] + Cu2+ [cytosol] → ADP [cytosol] + Phosphate [cytosol] + Cu2+ [extracellular space] + H+ [cytosol]
   Genes: SJW72_RS30335 or SJW72_RS04690 or SJW72_RS01145 or SJW72_RS15715 or SJW72_RS28395

123. zinc transport via ABC system, EC 3.A.1.15.-, 7.2.2.s
   Zn2+ [extracellular space] + H2O [cytosol] + ATP [cytosol] → Zn2+ [cytosol] + ADP [cytosol] + Phosphate [cytosol] + H+ [cytosol]
   Genes: SJW72_RS18475 or WP_210094779.1 or WP_007127874.1 or SJW72_RS18480 or SJW72_RS18485 or WP_210094780.1

124. ZN2t4
   Zn2+ [cytosol] + H+ [extracellular space] + K+ [extracellular space] ⇌ Zn2+ [extracellular space] + H+ [cytosol] + K+ [cytosol]
   Genes: WP_007131029.1

125. zinc (Zn+2) transport via diffusion (extracellular to periplasm)
   Zn2+ [cytosol] → Zn2+ [extracellular space]

126. L-lysine transport in via proton symport (periplasm)
   L-Lysine [extracellular space] + H+ [extracellular space] ⇌ L-Lysine [cytosol] + H+ [cytosol]
   Genes: SJW72_RS01205

127. L-lysine transport out via proton antiport reversible
   L-Lysine [cytosol] + H+ [extracellular space] ⇌ L-Lysine [extracellular space] + H+ [cytosol]
   Genes: SJW72_RS16715 or SJW72_RS05255 or SJW72_RS21960

128. L-proline transport via diffusion (extracellular to periplasm)
   L-Proline [cytosol] ⇌ L-Proline [extracellular space]
   Genes: SJW72_RS16895

129. L-proline transport in via proton symport
   H+ [extracellular space] + L-Proline [extracellular space] ⇌ H+ [cytosol] + L-Proline [cytosol]
   Genes: SJW72_RS16895

130. magnesium transport in/out via permease (no H+), EC 1.A.35.-.-
   Mg [cytosol] ⇌ Mg [extracellular space]
   Genes: WP_007131016.1 or WP_007131671.1 or corA

131. Mg2+-importing ATPase, EC 3.6.3.2, 7.2.2.m
   H2O [cytosol] + ATP [cytosol] + Mg [extracellular space] → ADP [cytosol] + Phosphate [cytosol] + H+ [cytosol] + Mg [cytosol]

132. magnesium (Mg+2) transport in/out via proton antiport (periplasm)
   2 H+ [cytosol] + Mg [extracellular space] → 2 H+ [extracellular space] + Mg [cytosol]

Subsystem: Transport